One subsystem of 939_or_mb1_mdr_rdr_dp_mb2_lib_bz_fix (JorgeAEP/JorgeEspejel_MasterThesis), a genome-scale metabolic model of an organism or community that the file does not name: 7 reactions and 6 genes.
The model file names no subsystems; reactions are grouped by the subsystem or pathway that their identifiers have in BiGG, VMH, KEGG or MetaCyc, so a group may be only a fragment of its pathway.

1. Acetyl CoA C acyltransferase  decanoyl CoA, EC 2.3.1.16
   Acetyl-CoA + Decanoyl CoA ⇌ 3-Oxododecanoyl-CoA + CoA  (cytosol)
   Genes: GFFONJ_02387

2. Acetyl CoA C acyltransferase  dodecanoyl CoA
   Acetyl-CoA + Dodecanoyl CoA n C120CoA ⇌ 3-Oxotetradecanoyl-CoA + CoA  (cytosol)
   Genes: GFFONJ_02387

3. Acyl CoA dehydrogenase  2 methylbutnoyl CoA, EC 1.3.99.2
   2 2-Methylbutanoyl-CoA + O2 → 2 Trans-2-Methylbut-2-enoyl-CoA + 2 H2O  (cytosol)
   Genes: GFFONJ_04303

4. Acyl-CoA dehydrogenase (hexadecanoyl-CoA)
   NAD+ + Palmitoyl-CoA (n-C16:0CoA) ⇌ H+ + Trans-Hexadec-2-enoyl-CoA + NADH  (cytosol)
   Genes: GFFONJ_01640

5. Enoyl CoA hydratase  bacterial, EC 4.2.1.17
   H+ + H2O + 2-Methylprop-2-enoyl-CoA ⇌ S 3 Hydroxyisobutyryl CoA C25H38N7O18P3S  (cytosol)

6. 3 hydroxyacyl CoA dehydrogenase
   3-Hydroxy-2-methylpropanoate + NAD+ → H+ + S Methylmalonate semialdehyde + NADH  (cytosol)

7. B-ketoacyl synthetase (n-C14:0), EC 2.3.1.41
   Acetyl-CoA + 17 H+ + 6 Malonyl CoA + 12 NADPH → 6 CO2 + 7 CoA + 5 H2O + 12 NADP+ + Tetradecanoate (n-C14:0)  (cytosol)
   Genes: GFFONJ_04120 and GFFONJ_04122 and GFFONJ_04123

Genes: GFFONJ_02387, GFFONJ_04303, GFFONJ_01640, GFFONJ_04120, GFFONJ_04122, GFFONJ_04123

Subsystem: Lipids